KBase model GCF_001620305.1: Transport
Organism: Rhodococcoides fascians D188
65 reactions and 90 genes.
The model file names no subsystems; reactions are grouped by the subsystem or pathway that their identifiers have in BiGG, VMH, KEGG or MetaCyc, so a group may be only a fragment of its pathway.

- H2O [cytosol] + ATP [cytosol] + Pb [cytosol] -> ADP [cytosol] + Phosphate [cytosol] + H+ [cytosol] + Pb [extracellular space]. Lead (Pb+2) ABC transporter, encoded by A3L23_RS25290 and A3L23_RS09365 and A3L23_RS05625 and A3L23_RS02510.
- H2O [cytosol] + ATP [cytosol] + L-alanylglycine [extracellular space] -> ADP [cytosol] + Phosphate [cytosol] + H+ [cytosol] + L-alanylglycine [cytosol]. oligopeptide-transporting ATPase (EC 3.6.3.23, 3.A.1.5.-), encoded by (A3L23_RS16495 and A3L23_RS08705 and A3L23_RS07260 and A3L23_RS05920) or (A3L23_RS16490 and A3L23_RS03895 and A3L23_RS11860) or (A3L23_RS08710 and A3L23_RS07255 and A3L23_RS05925) or A3L23_RS05940 or (A3L23_RS08700 and A3L23_RS11850 and A3L23_RS21760 and A3L23_RS16500).
- H2O [cytosol] + ATP [cytosol] + ala-L-Thr-L [extracellular space] -> ADP [cytosol] + Phosphate [cytosol] + H+ [cytosol] + ala-L-Thr-L [cytosol]. Dipeptide transport via ABC system (ala-thr) (EC 3.A.1.5.-), encoded by (A3L23_RS07260 and A3L23_RS16495 and A3L23_RS08705 and A3L23_RS05920) or (A3L23_RS16490 and A3L23_RS03895 and A3L23_RS11860) or (A3L23_RS08710 and A3L23_RS07255 and A3L23_RS05925) or A3L23_RS05940 or (A3L23_RS08700 and A3L23_RS11850 and A3L23_RS21760 and A3L23_RS16500).
- PPi [cytosol] + H+ [cytosol] -> PPi [extracellular space] + H+ [extracellular space]. phosphate ABC transporter permease protein, encoded by A3L23_RS14135.
- H2O [cytosol] + ATP [cytosol] + ala-L-glu-L [extracellular space] -> ADP [cytosol] + Phosphate [cytosol] + H+ [cytosol] + ala-L-glu-L [cytosol]. Dipeptide transport via ABC system (ala-glu) (EC 3.A.1.5.-), encoded by (A3L23_RS16495 and A3L23_RS08705 and A3L23_RS07260 and A3L23_RS05920) or (A3L23_RS16490 and A3L23_RS03895 and A3L23_RS11860) or (A3L23_RS08710 and A3L23_RS07255 and A3L23_RS05925) or A3L23_RS05940 or (A3L23_RS08700 and A3L23_RS11850 and A3L23_RS21760 and A3L23_RS16500).
- Phosphoenolpyruvate [cytosol] + Salicin [extracellular space] <-> Pyruvate [cytosol] + Salicin-6P [cytosol]. salicin transport via PEP:Pyr PTS, encoded by A3L23_RS22275.
- H+ [extracellular space] + Glycerol-3-phosphate [extracellular space] <-> H+ [cytosol] + Glycerol-3-phosphate [cytosol]. glycerol-3-phosphate transport in via proton symport, encoded by A3L23_RS17780.
- H2O [cytosol] + ATP [cytosol] + Cys-Gly [extracellular space] -> ADP [cytosol] + Phosphate [cytosol] + H+ [cytosol] + Cys-Gly [cytosol]. oligopeptide-transporting ATPase (EC 3.6.3.23, 3.A.1.5.-), encoded by (A3L23_RS07260 and A3L23_RS08705 and A3L23_RS16495 and A3L23_RS05920) or (A3L23_RS16490 and A3L23_RS03895 and A3L23_RS11860) or (A3L23_RS08710 and A3L23_RS07255 and A3L23_RS05925) or A3L23_RS05940 or (A3L23_RS08700 and A3L23_RS11850 and A3L23_RS21760 and A3L23_RS16500).
- NH3 [extracellular space] <-> NH3 [cytosol]. Ammonia transport via diffusion, encoded by A3L23_RS03325 and A3L23_RS23155.
- H2O [cytosol] + ATP [cytosol] + Ni2+ [extracellular space] -> ADP [cytosol] + Phosphate [cytosol] + H+ [cytosol] + Ni2+ [cytosol]. nickel transport via ABC system (EC 3.6.3.24, 7.2.2.i), encoded by A3L23_RS10645.
- H2O [cytosol] + ATP [cytosol] + hexanesulfonate [extracellular space] -> ADP [cytosol] + Phosphate [cytosol] + H+ [cytosol] + hexanesulfonate [cytosol]. hexanesulfonate transport via ABC system, encoded by A3L23_RS16660 and A3L23_RS16650 and A3L23_RS02270 and A3L23_RS16655 and A3L23_RS17005.
- H2O [cytosol] + ATP [cytosol] + Gly-Met [extracellular space] -> ADP [cytosol] + Phosphate [cytosol] + H+ [cytosol] + Gly-Met [cytosol]. oligopeptide-transporting ATPase (EC 3.6.3.23, 3.A.1.5.-), encoded by (A3L23_RS16495 and A3L23_RS08705 and A3L23_RS07260 and A3L23_RS05920) or (A3L23_RS16490 and A3L23_RS03895 and A3L23_RS11860) or (A3L23_RS08710 and A3L23_RS07255 and A3L23_RS05925) or A3L23_RS05940 or (A3L23_RS08700 and A3L23_RS11850 and A3L23_RS21760 and A3L23_RS16500).
- H+ [extracellular space] + GABA [extracellular space] <-> H+ [cytosol] + GABA [cytosol]. Proline-specific permease, encoded by A3L23_RS18990.
- 0.5 O2 [cytosol] + 2.5 H+ [cytosol] + Ubiquinol-8 [cytosol] -> H2O [cytosol] + 2.5 H+ [extracellular space] + Ubiquinone-8 [cytosol]. cytochrome oxidase bo3 (ubiquinol-8: 2.5 protons), encoded by (A3L23_RS03865 and A3L23_RS03860) or A3L23_RS00650 or (A3L23_RS19255 and A3L23_RS19260) or (A3L23_RS15520 and A3L23_RS03855 and A3L23_RS03850).
- H2O [cytosol] + ATP [cytosol] + ala-L-asp-L [extracellular space] -> ADP [cytosol] + Phosphate [cytosol] + H+ [cytosol] + ala-L-asp-L [cytosol]. oligopeptide-transporting ATPase (EC 3.6.3.23, 3.A.1.5.-), encoded by (A3L23_RS07260 and A3L23_RS08705 and A3L23_RS16495 and A3L23_RS05920) or (A3L23_RS16490 and A3L23_RS03895 and A3L23_RS11860) or (A3L23_RS08710 and A3L23_RS07255 and A3L23_RS05925) or A3L23_RS05940 or (A3L23_RS08700 and A3L23_RS11850 and A3L23_RS21760 and A3L23_RS16500).
- H2O [cytosol] + ATP [cytosol] + Gly-Phe [extracellular space] -> ADP [cytosol] + Phosphate [cytosol] + H+ [cytosol] + Gly-Phe [cytosol]. Gly-Phe ABC transporters (EC 3.A.1.5.-), encoded by (A3L23_RS07260 and A3L23_RS08705 and A3L23_RS16495 and A3L23_RS05920) or (A3L23_RS16490 and A3L23_RS03895 and A3L23_RS11860) or (A3L23_RS08710 and A3L23_RS07255 and A3L23_RS05925) or A3L23_RS05940 or (A3L23_RS08700 and A3L23_RS11850 and A3L23_RS21760 and A3L23_RS16500).
- H2O [cytosol] + ATP [cytosol] + Gly-Cys [extracellular space] -> ADP [cytosol] + Phosphate [cytosol] + H+ [cytosol] + Gly-Cys [cytosol]. Gly-Cys ABC transporters (EC 3.A.1.5.-), encoded by (A3L23_RS05920 and A3L23_RS08705 and A3L23_RS16495 and A3L23_RS07260) or (A3L23_RS16490 and A3L23_RS03895 and A3L23_RS11860) or (A3L23_RS08710 and A3L23_RS07255 and A3L23_RS05925) or A3L23_RS05940 or (A3L23_RS08700 and A3L23_RS11850 and A3L23_RS21760 and A3L23_RS16500).
- H+ [extracellular space] + XAN [extracellular space] <-> H+ [cytosol] + XAN [cytosol]. Xanthine ion-coupled transport (EC 2.A.40.-.-), encoded by A3L23_RS13705 and A3L23_RS00425.
- H2O [cytosol] + ATP [cytosol] + Gly-Gln [extracellular space] -> ADP [cytosol] + Phosphate [cytosol] + H+ [cytosol] + Gly-Gln [cytosol]. oligopeptide-transporting ATPase (EC 3.6.3.23, 3.A.1.5.-), encoded by (A3L23_RS07260 and A3L23_RS16495 and A3L23_RS08705 and A3L23_RS05920) or (A3L23_RS16490 and A3L23_RS03895 and A3L23_RS11860) or (A3L23_RS08710 and A3L23_RS07255 and A3L23_RS05925) or A3L23_RS05940 or (A3L23_RS08700 and A3L23_RS11850 and A3L23_RS21760 and A3L23_RS16500).
- H2O [cytosol] + ATP [cytosol] + 2 Citrate [extracellular space] + fe3 [extracellular space] -> ADP [cytosol] + Phosphate [cytosol] + H+ [cytosol] + 2 Citrate [cytosol] + fe3 [cytosol]. iron (III) dicitrate transport via ABC system, encoded by A3L23_RS23570.
- H2O [cytosol] + ATP [cytosol] + Vitamin B12r [extracellular space] -> ADP [cytosol] + Phosphate [cytosol] + H+ [cytosol] + Vitamin B12r [cytosol]. ATP phosphohydrolase (vitamin B12-importing) (EC 3.6.3.33), encoded by A3L23_RS17925 and A3L23_RS16420 and A3L23_RS17920.
- H+ [extracellular space] + Cytosine [extracellular space] <-> H+ [cytosol] + Cytosine [cytosol]. cytosine transport in via proton symport, encoded by A3L23_RS17135 and A3L23_RS16315.
- Glycine [extracellular space] + Na+ [extracellular space] <-> Glycine [cytosol] + Na+ [cytosol]. glycine reversible transport via sodium symport, encoded by A3L23_RS20490.
- H2O [cytosol] + ATP [cytosol] + Thyminose [extracellular space] -> ADP [cytosol] + Phosphate [cytosol] + H+ [cytosol] + Thyminose [cytosol]. monosaccharide-transporting ATPase (EC 3.6.3.17), encoded by A3L23_RS04960 and A3L23_RS04965 and A3L23_RS16690 and A3L23_RS13725 and A3L23_RS13720 and A3L23_RS02090 and A3L23_RS17310 and A3L23_RS02095.
- Arsenate [cytosol] -> Arsenate [extracellular space]. Arsenate transporter, encoded by A3L23_RS19050.
- Phosphate [cytosol] + H+ [cytosol] -> Phosphate [extracellular space] + H+ [extracellular space]. Inorganic phosphate transporter (EC 2.A.20.-.-), encoded by A3L23_RS14135.
- Zn2+ [cytosol] + H+ [extracellular space] + K+ [extracellular space] <-> Zn2+ [extracellular space] + H+ [cytosol] + K+ [cytosol]. ZN2t4, encoded by A3L23_RS12760 and A3L23_RS25190.
- H2O [cytosol] + ATP [cytosol] + Gly-Tyr [extracellular space] -> ADP [cytosol] + Phosphate [cytosol] + H+ [cytosol] + Gly-Tyr [cytosol]. Gly-Try ABC transporters (EC 3.A.1.5.-), encoded by (A3L23_RS07260 and A3L23_RS08705 and A3L23_RS16495 and A3L23_RS05920) or (A3L23_RS16490 and A3L23_RS03895 and A3L23_RS11860) or (A3L23_RS08710 and A3L23_RS07255 and A3L23_RS05925) or A3L23_RS05940 or (A3L23_RS08700 and A3L23_RS11850 and A3L23_RS21760 and A3L23_RS16500).
- H+ [cytosol] + Na+ [extracellular space] <-> H+ [extracellular space] + Na+ [cytosol]. Proton sodium antiport, encoded by (A3L23_RS06985 and A3L23_RS07470) or (A3L23_RS08305 and A3L23_RS03280) or (A3L23_RS08305 and A3L23_RS03280).
- Co2+ [cytosol] <-> Co2+ [extracellular space]. cobalt transport in/out via permease (no H+), encoded by A3L23_RS15445 and A3L23_RS02895.
- H2O [cytosol] + ATP [cytosol] + Ala-Leu [extracellular space] -> ADP [cytosol] + Phosphate [cytosol] + H+ [cytosol] + Ala-Leu [cytosol]. oligopeptide-transporting ATPase (EC 3.6.3.23, 3.A.1.5.-), encoded by (A3L23_RS07260 and A3L23_RS08705 and A3L23_RS16495 and A3L23_RS05920) or (A3L23_RS16490 and A3L23_RS03895 and A3L23_RS11860) or (A3L23_RS08710 and A3L23_RS07255 and A3L23_RS05925) or A3L23_RS05940 or (A3L23_RS08700 and A3L23_RS11850 and A3L23_RS21760 and A3L23_RS16500).
- H+ [extracellular space] + K+ [extracellular space] + Cd2+ [cytosol] <-> H+ [cytosol] + K+ [cytosol] + Cd2+ [extracellular space]. cadminum transport out via antiport, encoded by A3L23_RS12760 and A3L23_RS25190.
- H+ [extracellular space] + Aminoethanol [extracellular space] <-> H+ [cytosol] + Aminoethanol [cytosol]. ethanolamine transport in/out via proton symport (EC 2.A.3.5.-), encoded by A3L23_RS01425.
- H2O [cytosol] + ATP [cytosol] + L-Cysteate [extracellular space] -> ADP [cytosol] + Phosphate [cytosol] + H+ [cytosol] + L-Cysteate [cytosol]. cysteate transport via ABC system, encoded by A3L23_RS16660 and A3L23_RS16650 and A3L23_RS02270 and A3L23_RS16655 and A3L23_RS17005.
- D-Glucose [extracellular space] + H+ [cytosol] + D-Mannose [cytosol] <-> D-Glucose [cytosol] + H+ [extracellular space] + D-Mannose [extracellular space]. glucose/mannose:H+ permease, encoded by A3L23_RS15895.
- H2O [cytosol] + ATP [cytosol] + gly-asp-L [extracellular space] -> ADP [cytosol] + Phosphate [cytosol] + H+ [cytosol] + gly-asp-L [cytosol]. oligopeptide-transporting ATPase (EC 3.6.3.23), encoded by (A3L23_RS07260 and A3L23_RS08705 and A3L23_RS16495 and A3L23_RS05920) or (A3L23_RS16490 and A3L23_RS03895 and A3L23_RS11860) or (A3L23_RS08710 and A3L23_RS07255 and A3L23_RS05925) or A3L23_RS05940 or (A3L23_RS08700 and A3L23_RS11850 and A3L23_RS21760 and A3L23_RS16500).
- H2O [cytosol] + ATP [cytosol] + Fe(III)dicitrate [extracellular space] -> ADP [cytosol] + Phosphate [cytosol] + H+ [cytosol] + Fe(III)dicitrate [cytosol]. Fe(III)dicitrate-ABC transport (EC 3.6.3.34, 7.2.2.r), encoded by A3L23_RS23570.
- H+ [extracellular space] + Nitrate [extracellular space] <-> H+ [cytosol] + Nitrate [cytosol]. nitrate transport in via proton symport, encoded by A3L23_RS15030 and A3L23_RS23950.
- H2O [cytosol] + ATP [cytosol] + MOPS [extracellular space] -> ADP [cytosol] + Phosphate [cytosol] + H+ [cytosol] + MOPS [cytosol]. MOPS transport via ABC system, encoded by A3L23_RS16660 and A3L23_RS16650 and A3L23_RS02270 and A3L23_RS16655 and A3L23_RS17005.
- H+ [extracellular space] + HYXN [extracellular space] <-> H+ [cytosol] + HYXN [cytosol]. Hypoxanthine ion-coupled transport, encoded by A3L23_RS03565.
- H2O [cytosol] + ATP [cytosol] + gly-pro-L [extracellular space] -> ADP [cytosol] + Phosphate [cytosol] + H+ [cytosol] + gly-pro-L [cytosol]. Dipeptide transport via ABC system (gly-pro-L) (EC 3.A.1.5.-), encoded by (A3L23_RS16495 and A3L23_RS08705 and A3L23_RS07260 and A3L23_RS05920) or (A3L23_RS16490 and A3L23_RS03895 and A3L23_RS11860) or (A3L23_RS08710 and A3L23_RS07255 and A3L23_RS05925) or A3L23_RS05940 or (A3L23_RS08700 and A3L23_RS11850 and A3L23_RS21760 and A3L23_RS16500).
- Sulfate [extracellular space] + H+ [extracellular space] <-> Sulfate [cytosol] + H+ [cytosol]. sulfate transport in via proton symport (EC 2.A.53.-.-), encoded by A3L23_RS07205 and A3L23_RS07220 and A3L23_RS07280.
- 0.5 O2 [cytosol] + 6 H+ [cytosol] + 2 Cytochrome c2+ [cytosol] <-> H2O [cytosol] + 4 H+ [extracellular space] + 2 Cytochrome c3+ [cytosol]. cytochrome-c oxidase (H+/e- = 2) (EC 1.9.3.1), encoded by A3L23_RS19235 and A3L23_RS25165 and A3L23_RS23565 and A3L23_RS12185 and A3L23_RS19270.
- H2O [cytosol] + ATP [cytosol] + D-Ribose [cytosol] -> ADP [cytosol] + Phosphate [cytosol] + H+ [cytosol] + D-Ribose [extracellular space]. D-ribose transport out via ABC system (EC 3.A.1.2.-), encoded by A3L23_RS04960 and A3L23_RS04965 and A3L23_RS13725 and A3L23_RS16690 and A3L23_RS02090 and A3L23_RS13720 and A3L23_RS17310 and A3L23_RS02095.
- H2O [cytosol] + ATP [cytosol] + Gly-Leu [extracellular space] -> ADP [cytosol] + Phosphate [cytosol] + H+ [cytosol] + Gly-Leu [cytosol]. Gly-Leu ABC transporters (EC 3.A.1.5.-), encoded by (A3L23_RS16495 and A3L23_RS08705 and A3L23_RS07260 and A3L23_RS05920) or (A3L23_RS16490 and A3L23_RS03895 and A3L23_RS11860) or (A3L23_RS08710 and A3L23_RS07255 and A3L23_RS05925) or A3L23_RS05940 or (A3L23_RS08700 and A3L23_RS11850 and A3L23_RS21760 and A3L23_RS16500).
- H2O [cytosol] + ATP [cytosol] + BIOT [extracellular space] -> ADP [cytosol] + Phosphate [cytosol] + H+ [cytosol] + BIOT [cytosol]. Biotin ABC transporter, encoded by A3L23_RS14585.
- H2O [cytosol] + ATP [cytosol] + Mn2+ [extracellular space] -> ADP [cytosol] + Phosphate [cytosol] + Mn2+ [cytosol] + H+ [cytosol]. ABC-type manganese permease complex (EC 3.6.3.35, 3.A.1.15.-, 7.2.2.c), encoded by A3L23_RS22705 and A3L23_RS22710 and A3L23_RS22700.
- O2 [extracellular space] <-> O2 [cytosol]. O2 transport via diffusion, no gene assigned.
- H2O [cytosol] + ATP [cytosol] + Vitamin B12 [extracellular space] -> ADP [cytosol] + Phosphate [cytosol] + H+ [cytosol] + Vitamin B12 [cytosol]. Vitamin ABC transport, encoded by A3L23_RS17925 and A3L23_RS16420 and A3L23_RS17920.
- H+ [extracellular space] + Choline [extracellular space] <-> H+ [cytosol] + Choline [cytosol]. choline transport via proton symport, encoded by A3L23_RS10505 and A3L23_RS13310.
- H2O [cytosol] + ATP [cytosol] + gly-glu-L [extracellular space] -> ADP [cytosol] + Phosphate [cytosol] + H+ [cytosol] + gly-glu-L [cytosol]. Dipeptide transport via ABC system (gly-glu), encoded by (A3L23_RS16495 and A3L23_RS08705 and A3L23_RS07260 and A3L23_RS05920) or (A3L23_RS16490 and A3L23_RS03895 and A3L23_RS11860) or (A3L23_RS08710 and A3L23_RS07255 and A3L23_RS05925) or A3L23_RS05940 or (A3L23_RS08700 and A3L23_RS11850 and A3L23_RS21760 and A3L23_RS16500).
- H2O [cytosol] + ATP [cytosol] + Ala-Gln [extracellular space] -> ADP [cytosol] + Phosphate [cytosol] + H+ [cytosol] + Ala-Gln [cytosol]. oligopeptide-transporting ATPase (EC 3.6.3.23, 3.A.1.5.-), encoded by (A3L23_RS07260 and A3L23_RS16495 and A3L23_RS08705 and A3L23_RS05920) or (A3L23_RS16490 and A3L23_RS03895 and A3L23_RS11860) or (A3L23_RS08710 and A3L23_RS07255 and A3L23_RS05925) or A3L23_RS05940 or (A3L23_RS08700 and A3L23_RS11850 and A3L23_RS21760 and A3L23_RS16500).
- H+ [extracellular space] + Uracil [extracellular space] <-> H+ [cytosol] + Uracil [cytosol]. Uracil permease (EC 2.A.40.-.-), encoded by A3L23_RS22270.
- H2O [cytosol] + ATP [cytosol] + met-L-ala-L [extracellular space] -> ADP [cytosol] + Phosphate [cytosol] + H+ [cytosol] + met-L-ala-L [cytosol]. Dipeptide transport via ABC system (met-ala) (EC 3.A.1.5.-), encoded by (A3L23_RS07260 and A3L23_RS08705 and A3L23_RS16495 and A3L23_RS05920) or (A3L23_RS16490 and A3L23_RS03895 and A3L23_RS11860) or (A3L23_RS08710 and A3L23_RS07255 and A3L23_RS05925) or A3L23_RS05940 or (A3L23_RS08700 and A3L23_RS11850 and A3L23_RS21760 and A3L23_RS16500).
- H2O [cytosol] + ATP [cytosol] + gly-asn-L [extracellular space] -> ADP [cytosol] + Phosphate [cytosol] + H+ [cytosol] + gly-asn-L [cytosol]. Dipeptide transport via ABC system (gly-asn) (EC 3.A.1.5.-), encoded by (A3L23_RS07260 and A3L23_RS08705 and A3L23_RS16495 and A3L23_RS05920) or (A3L23_RS16490 and A3L23_RS03895 and A3L23_RS11860) or (A3L23_RS08710 and A3L23_RS07255 and A3L23_RS05925) or A3L23_RS05940 or (A3L23_RS08700 and A3L23_RS11850 and A3L23_RS21760 and A3L23_RS16500).
- H2O [cytosol] + ATP [cytosol] + Ala-His [extracellular space] -> ADP [cytosol] + Phosphate [cytosol] + H+ [cytosol] + Ala-His [cytosol]. oligopeptide-transporting ATPase (EC 3.6.3.23, 3.A.1.5.-), encoded by (A3L23_RS07260 and A3L23_RS16495 and A3L23_RS08705 and A3L23_RS05920) or (A3L23_RS16490 and A3L23_RS03895 and A3L23_RS11860) or (A3L23_RS08710 and A3L23_RS07255 and A3L23_RS05925) or A3L23_RS05940 or (A3L23_RS08700 and A3L23_RS11850 and A3L23_RS21760 and A3L23_RS16500).
- CO2 [extracellular space] <-> CO2 [cytosol]. CO2 transporter via diffusion, no gene assigned.
- 4-Hydroxy-benzylalcohol [cytosol] -> 4-Hydroxy-benzylalcohol [extracellular space]. transport of 4-hydroxybenzyl alcohol [extraorganism-cytosol](passive), no gene assigned.
- Cl- [extracellular space] -> Cl- [cytosol]. chlorideion transport out via diffusion, no gene assigned.
- H2O [cytosol] + ATP [cytosol] + Cu2+ [extracellular space] -> ADP [cytosol] + Phosphate [cytosol] + Cu2+ [cytosol] + H+ [cytosol]. Copper transport via ABC system, encoded by A3L23_RS25290 and A3L23_RS09365 and A3L23_RS05625 and A3L23_RS02510.
- H2O [cytosol] + ATP [cytosol] + Cu2+ [cytosol] -> ADP [cytosol] + Phosphate [cytosol] + Cu2+ [extracellular space] + H+ [cytosol]. Copper-transporting ATPase (EC 3.6.3.-, 3.6.3.4, 3.A.3.-.-), encoded by A3L23_RS25290 and A3L23_RS09365 and A3L23_RS05625 and A3L23_RS02510.
- H2O [cytosol] + ATP [cytosol] + Mg [extracellular space] -> ADP [cytosol] + Phosphate [cytosol] + H+ [cytosol] + Mg [cytosol]. Mg2+-importing ATPase (EC 3.6.3.2, 7.2.2.m), no gene assigned.
- Mg [cytosol] <-> Mg [extracellular space]. magnesium transport in/out via permease (no H+) (EC 1.A.35.-.-), encoded by A3L23_RS15445 and A3L23_RS02895.
- L-Proline [cytosol] <-> L-Proline [extracellular space]. EX_pro_L_e, encoded by A3L23_RS11010 and A3L23_RS17330 and A3L23_RS21220 and A3L23_RS07955 and A3L23_RS18525.
- H+ [extracellular space] + L-Proline [extracellular space] <-> H+ [cytosol] + L-Proline [cytosol]. L-proline transport in via proton symport, encoded by A3L23_RS11010 and A3L23_RS17330 and A3L23_RS21220 and A3L23_RS07955 and A3L23_RS18525.

Genes: A3L23_RS25290, A3L23_RS09365, A3L23_RS05625, A3L23_RS02510, A3L23_RS16495, A3L23_RS08705, A3L23_RS07260, A3L23_RS05920, A3L23_RS16490, A3L23_RS03895, A3L23_RS11860, A3L23_RS08710, A3L23_RS07255, A3L23_RS05925, A3L23_RS05940, A3L23_RS08700, A3L23_RS11850, A3L23_RS21760, A3L23_RS16500, A3L23_RS14135, A3L23_RS22275, A3L23_RS17780, A3L23_RS03325, A3L23_RS23155, A3L23_RS10645, A3L23_RS16660, A3L23_RS16650, A3L23_RS02270, A3L23_RS16655, A3L23_RS17005, A3L23_RS18990, A3L23_RS03865, A3L23_RS03860, A3L23_RS00650, A3L23_RS19255, A3L23_RS19260, A3L23_RS15520, A3L23_RS03855, A3L23_RS03850, A3L23_RS13705, A3L23_RS00425, A3L23_RS23570, A3L23_RS17925, A3L23_RS16420, A3L23_RS17920, A3L23_RS17135, A3L23_RS16315, A3L23_RS20490, A3L23_RS04960, A3L23_RS04965, A3L23_RS16690, A3L23_RS13725, A3L23_RS13720, A3L23_RS02090, A3L23_RS17310, A3L23_RS02095, A3L23_RS19050, A3L23_RS12760, A3L23_RS25190, A3L23_RS11010, A3L23_RS17330, A3L23_RS21220, A3L23_RS07955, A3L23_RS18525, A3L23_RS06985, A3L23_RS07470, A3L23_RS08305, A3L23_RS03280, A3L23_RS15445, A3L23_RS02895, A3L23_RS01425, A3L23_RS15895, A3L23_RS15030, A3L23_RS23950, A3L23_RS03565, A3L23_RS07205, A3L23_RS07220, A3L23_RS07280, A3L23_RS19235, A3L23_RS25165, A3L23_RS23565, A3L23_RS12185, A3L23_RS19270, A3L23_RS14585, A3L23_RS22705, A3L23_RS22710, A3L23_RS22700, A3L23_RS10505, A3L23_RS13310, A3L23_RS22270